KBase model GCF_000600005.1: genome-scale metabolic model of Snodgrassella alvi wkB2

The model has 938 reactions, 902 metabolites and 576 genes. Metabolites by compartment: cytosol 832, extracellular space 70.
The model file names no subsystems; reactions are grouped by the subsystem or pathway that their identifiers have in BiGG, VMH, KEGG or MetaCyc, so a group may be only a fragment of its pathway.

Subsystems (reactions, genes):
- Reactions with no subsystem: 197, 156
- Exchange and demand reactions: 71, 0
- Glycerophospholipid metabolism: 58, 14
- Purine metabolism: 44, 38
- Transport: 36, 38
- Pyrimidine metabolism: 30, 29
- Fatty acid biosynthesis: 29, 9
- Transport, Inner Membrane: 26, 15
- Porphyrin and chlorophyll metabolism: 20, 11
- Phenylalanine, tyrosine and tryptophan biosynthesis: 20, 19
- Lipopolysaccharide biosynthesis: 18, 13
- Cysteine and methionine metabolism: 16, 12
- Folate biosynthesis: 15, 12
- Glycine, serine and threonine metabolism: 15, 17
- Glycolysis / Gluconeogenesis: 14, 17
- Arginine and proline metabolism: 13, 10
- Ubiquinone and other terpenoid-quinone biosynthesis: 13, 8
- Terpenoid backbone biosynthesis: 12, 8
- Vitamin B6 metabolism: 11, 7
- Pantothenate and CoA biosynthesis: 11, 8
- Alanine, aspartate and glutamate metabolism: 11, 13
- Oxidative Phosphorylation: 10, 22
- Citrate cycle (TCA cycle): 10, 7
- Histidine metabolism: 10, 11
- Lipopolysaccharide Biosynthesis / Recycling: 10, 0
- Pyruvate metabolism: 9, 9
- Riboflavin metabolism: 9, 6
- Lysine biosynthesis: 9, 6
- Nicotinate and nicotinamide metabolism: 9, 9
- Inorganic Ion Transport and Metabolism: 8, 12
- One carbon pool by folate: 8, 5
- Valine, leucine and isoleucine biosynthesis: 8, 6
- Pentose phosphate pathway: 8, 7
- Peptidoglycan biosynthesis: 7, 4
- Cofactor and Prosthetic Group Biosynthesis: 6, 6
- Thiamine metabolism: 6, 5
- Fatty acid elongation: 6, 2
- Amino sugar and nucleotide sugar metabolism: 6, 6
- Streptomycin biosynthesis: 5, 6
- Valine, leucine and isoleucine degradation: 5, 4
- Transport, extracellular: 4, 3
- Glutathione metabolism: 3, 5
- Tryptophan metabolism: 3, 2
- Transport, Vacuolar: 3, 2
- Sulfur metabolism: 3, 3
- beta-Alanine metabolism: 3, 2
- Nitrogen metabolism: 3, 3
- Citric Acid Cycle: 3, 6
- Glyoxylate and dicarboxylate metabolism: 3, 6
- Propanoate metabolism: 3, 5
- D-Glutamine and D-glutamate metabolism: 3, 3
- Cysteine Metabolism: 2, 3
- Taurine and hypotaurine metabolism: 2, 2
- Inositol phosphate metabolism: 2, 1
- Methane metabolism: 2, 2
- Carbon fixation in photosynthetic organisms: 2, 2
- Transport, Outer Membrane Porin: 2, 2
- superpathway of chorismate metabolism: 2, 1
- Butanoate metabolism: 2, 5
- Fructose and mannose metabolism: 2, 2
- Phenylalanine metabolism: 2, 3
- adenosylcobalamin biosynthesis II (aerobic): 2, 1
- D-Alanine metabolism: 2, 1
- Benzoate degradation: 2, 2
- long-chain fatty acid activation: 2, 2
- Glycerolipid metabolism: 2, 4
- Lipid A-core biosynthesis (E. coli K-12): 2, 0
- Biosynthesis of siderophore group nonribosomal peptides: 1, 2
- S-adenosyl-L-methionine cycle I: 1, 1
- Alternate Carbon Metabolism: 1, 1
- superpathway of (Kdo)2-lipid A biosynthesis: 1, 1
- (aminomethyl)phosphonate degradation: 1, 1
- Purine and Pyrimidine Biosynthesis: 1, 2
- Fatty Acid Degradation: 1, 2
- Naphthalene degradation: 1, 3
- Teichoic acid biosynthesis: 1, 1
- superpathway of phospholipid biosynthesis I (bacteria): 1, 2
- Peptidoglycan Metabolism: 1, 1
- Pentose and glucuronate interconversions: 1, 1
- superoxide radicals degradation: 1, 1
- TCA cycle VII (acetate-producers): 1, 1
- Lysine degradation: 1, 0
- Galactose metabolism: 1, 2
- Oxidoreduction of electron transfer metabolites: 1, 14
- rubber biosynthesis: 1, 1
- Alanine and Aspartate Metabolism: 1, 1
- ATP biosynthesis: 1, 5
- Tyrosine metabolism: 1, 1
- superpathway of methylglyoxal degradation: 1, 1
- ophiobolin F biosynthesis: 1, 1
- aerobic respiration I (cytochrome c): 1, 5
- Quinone Biosynthesis: 1, 1
- pyruvate to cytochrome bo oxidase electron transfer: 1, 1
- Methionine and cysteine metabolism: 1, 1
- Carbon fixation pathways in prokaryotes: 1, 5
- superpathway of cytosolic glycolysis (plants), pyruvate dehydrogenase and TCA cycle: 1, 3
- Channel-type facilitator: 1, 2
- Nucleotide Metabolism: 1, 1
- Aminobenzoate degradation: 1, 5
- superpathway of histidine, purine, and pyrimidine biosynthesis: 1, 2
- Respiration: 1, 2
- Fatty acid activation: 1, 2
- Valine, leucine, and isoleucine metabolism: 1, 0
- L-leucine degradation I: 1, 0
- Toluene degradation: 1, 0
- L-lysine biosynthesis I: 1, 0
- Lipids: 1, 0
- Threonine and Lysine Metabolism: 1, 0
- L-isoleucine degradation I: 1, 0
- Fatty acid synthesis: 1, 0

Biomass reaction GramNegativeBiomass auto biomass: 35.5403 H2O + 40.1102 ATP + 0.00309647 NAD + 0.00309647 NADP + 0.00309647 CoA + 0.00309647 FAD + 0.00309647 Pyridoxal phosphate + 0.00309647 S-Adenosyl-L-methionine + 0.219088 L-Glutamate + 0.00309647 Heme + 0.00309647 Mn2+ + 0.50987 Glycine + 0.00309647 Zn2+ + 0.427934 L-Alanine + 0.135407 GTP + 0.285438 L-Lysine + 0.200831 L-Aspartate + 0.00309647 GSH + 0.00309647 Sulfate + 0.246697 L-Arginine + 0.0841036 CTP + 0.219088 L-Glutamine + 0.179456 L-Serine + 0.00309647 TPP + 0.00309647 Cu2+ + 0.127801 L-Methionine + 0.0908319 UTP + 0.00309647 Ca2+ + 0.0472019 L-Tryptophan + 0.154519 L-Phenylalanine + 0.120677 L-Tyrosine + 0.0761465 L-Cysteine + 0.00309647 Tetrahydrofolate + 0.00309647 Cl- + 0.375389 L-Leucine + 0.01881 dATP + 0.00309647 Putrescine + 0.0792636 L-Histidine + 0.184355 L-Proline + 0.200831 L-Asparagine + 0.00309647 Co2+ + 0.352233 L-Valine + 0.211073 L-Threonine + 0.00309647 Calomide + 0.00309647 10-Formyltetrahydrofolate + 0.00309647 K+ + 0.00309647 Riboflavin + 0.0132343 dGTP + 0.00309647 Mg + 0.00309647 Spermidine + 0.241799 L-Isoleucine + 0.00309647 5-Methyltetrahydrofolate + 0.0132343 dCTP + 0.01881 TTP + 0.00309647 Siroheme + 0.0250106 Bactoprenyl diphosphate + 0.00309647 Fe2+ + 0.00309647 fe3 + 0.00309647 ACP + 0.00309647 2-Demethylmenaquinone 8 + 0.0250106 core oligosaccharide lipid A + 0.00309647 Menaquinone 8 + 0.010648 phosphatidylethanolamine dioctadecanoyl + 0.010648 Phosphatidylglycerol dioctadecanoyl + 0.00309647 Ubiquinone-8 + 0.0250106 Peptidoglycan polymer (n subunits) + 0.010648 Diisoheptadecanoylphosphatidylethanolamine + 0.010648 Dianteisoheptadecanoylphosphatidylethanolamine + 0.010648 Diisoheptadecanoylphosphatidylglycerol + 0.010648 Dianteisoheptadecanoylphosphatidylglycerol + 0.010648 Stearoylcardiolipin (B. subtilis) + 0.010648 Isoheptadecanoylcardiolipin (B. subtilis) + 0.010648 Anteisoheptadecanoylcardiolipin (B. subtilis) + Protein biosynthesis + DNA replication + RNA transcription => 40 ADP + 39.9969 Phosphate + 0.484607 PPi + 40 H+ + 0.00309647 Dimethylbenzimidazole + 0.00309647 Cobinamide + Biomass + 0.00309647 apo-ACP + 0.0250106 Peptidoglycan polymer (n-1 subunits)